Cardiolipin Biosynthesis CL(18:2(9Z,12Z)/22:6(4Z,7Z,10Z,13Z,16Z,19Z)/16:0/22:6(4Z,7Z,10Z,13Z,16Z,19Z)) (PW257519)

Organism: Homo sapiens
Category: Metabolic

Description:
Cardiolipin (CL) is an important component of the inner mitochondrial membrane where it constitutes about 20% of the total lipid composition. It is essential for the optimal function of numerous enzymes that are involved in mitochondrial energy metabolism (Wikipedia). Cardiolipin biosynthesis occurs mainly in the mitochondria, but there also exists an alternative synthesis route for CDP-diacylglycerol that takes place in the endoplasmic reticulum. This second route may supplement this pathway. All membrane-localized enzymes are coloured dark green in the image. First, dihydroxyacetone phosphate (or glycerone phosphate) from glycolysis is used by the cytosolic enzyme glycerol-3-phosphate dehydrogenase [NAD(+)] to synthesize sn-glycerol 3-phosphate. Second, the mitochondrial outer membrane enzyme glycerol-3-phosphate acyltransferase esterifies an acyl-group to the sn-1 position of sn-glycerol 3-phosphate to form 1-acyl-sn-glycerol 3-phosphate (lysophosphatidic acid or LPA). Third, the enzyme 1-acyl-sn-glycerol-3-phosphate acyltransferase converts LPA into phosphatidic acid (PA or 1,2-diacyl-sn-glycerol 3-phosphate) by esterifying an acyl-group to the sn-2 position of the glycerol backbone. PA is then transferred to the inner mitochondrial membrane to continue cardiolipin synthesis. Fourth, magnesium-dependent phosphatidate cytidylyltransferase catalyzes the conversion of PA into CDP-diacylglycerol. Fifth, CDP-diacylglycerol--glycerol-3-phosphate 3-phosphatidyltransferase synthesizes phosphatidylglycerophosphate (PGP). Sixth, phosphatidylglycerophosphatase and protein-tyrosine phosphatase dephosphorylates PGP to form phosphatidylglycerol (PG). Last, cardiolipin synthase catalyzes the synthesis of cardiolipin by transferring a phosphatidyl group from a second CDP-diacylglycerol to PG. It requires a divalent metal cation cofactor.

Reactions among these elements:
1. Dihydroxyacetone phosphate + NADH => Glycerol 3-phosphate + NAD; enzyme: Glycerol-3-phosphate dehydrogenase [NAD(+)], cytoplasmic (GPD1)
2. Linoleoyl-CoA + Glycerol 3-phosphate => Coenzyme A + LysoPA(18:2(9Z,12Z)/0:0); enzyme: Glycerol-3-phosphate acyltransferase (GPAM), glycerol-3-phosphate acyltransferase
3. LysoPA(18:2(9Z,12Z)/0:0) + Docosahexaenoyl-CoA => PA(18:2(9Z,12Z)/22:6(4Z,7Z,10Z,13Z,16Z,19Z)) + Coenzyme A; enzyme: 1-Acyl-sn-glycerol-3-phosphate acyltransferase epsilon (AGPAT5)
4. Cytidine triphosphate + PA(18:2(9Z,12Z)/22:6(4Z,7Z,10Z,13Z,16Z,19Z)) => Pyrophosphate + CDP-DG(18:2(9Z,12Z)/22:6(4Z,7Z,10Z,13Z,16Z,19Z)); enzyme: Phosphatidate cytidylyltransferase 2 (CDS2)
5. CDP-DG(18:2(9Z,12Z)/22:6(4Z,7Z,10Z,13Z,16Z,19Z)) + Glycerol 3-phosphate => PGP(18:2(9Z,12Z)/22:6(4Z,7Z,10Z,13Z,16Z,19Z)) + Cytidine monophosphate; enzyme: CDP-diacylglycerol--glycerol-3-phosphate 3-phosphatidyltransferase, mitochondrial (PGS1)

Proteins:
Glycerol-3-phosphate dehydrogenase [NAD(+)], cytoplasmic (GPD1, P21695); 1-Acyl-sn-glycerol-3-phosphate acyltransferase epsilon (AGPAT5, Q9NUQ2); Phosphatidate cytidylyltransferase 2 (CDS2, O95674); CDP-diacylglycerol--glycerol-3-phosphate 3-phosphatidyltransferase, mitochondrial (PGS1, Q32NB8); Phosphatidylglycerophosphatase and protein-tyrosine phosphatase 1 (PTPMT1, Q8WUK0); Cardiolipin synthase (CRLS1, Q9UJA2); Glycerol-3-phosphate acyltransferase

Genes in the diagram:
GPAM

Metabolites:
CDP-DG(16:0/22:6(4Z,7Z,10Z,13Z,16Z,19Z)); CDP-DG(18:2(9Z,12Z)/22:6(4Z,7Z,10Z,13Z,16Z,19Z)); Coenzyme A; Cytidine monophosphate; Cytidine triphosphate; Dihydroxyacetone phosphate; Docosahexaenoyl-CoA; Glycerol 3-phosphate; Hydrogen Ion; Linoleoyl-CoA; LysoPA(18:2(9Z,12Z)/0:0); NAD; NADH; PA(18:2(9Z,12Z)/22:6(4Z,7Z,10Z,13Z,16Z,19Z)); PG(16:0/16:0); PGP(18:2(9Z,12Z)/22:6(4Z,7Z,10Z,13Z,16Z,19Z)); Phosphate; Pyrophosphate; Water

References:
PMID 16678169, PMID 21173190, PMID 22409430, PMID 18238778, PMID 16460752